A KEGG organism pathway
Organism: Lactococcus lactis AI06 (Prokaryotes > Bacteria > Bacilli > Lactococcus)
Derived from the reference map by orthology, which does not show that the pathway is active here.

[Reactions]
  1-Hydroxymethylnaphthalene => 1-Naphthaldehyde. 1-Hydroxymethylnaphthalene + NAD+ <=> 1-Naphthaldehyde + NADH + H+ (R06917, EC 1.1.1.1). Catalysed by acetaldehyde dehydrogenase / alcohol dehydrogenase: adhE (LG36_2089); alcohol dehydrogenase, propanol-preferring: adhA (LG36_1764).
  (2-Naphthyl)methanol => 2-Naphthaldehyde. (2-Naphthyl)methanol + NAD+ <=> 2-Naphthaldehyde + NADH + H+ (R06927, EC 1.1.1.1). Catalysed by acetaldehyde dehydrogenase / alcohol dehydrogenase: adhE; alcohol dehydrogenase, propanol-preferring: adhA.

Name of this pathway: Naphthalene degradation - Lactococcus lactis AI06
KEGG pathway llj00626
Class: Metabolism > Xenobiotics biodegradation and metabolism
